One subsystem of AGORA2 Streptococcus pneumoniae gamPNI0373, a genome-scale metabolic model of Streptococcus pneumoniae gamPNI0373, version 2.01: 22 reactions and 12 genes.

- (R)-2,3-Dihydroxy-3-methylbutanoate => 3-methyl-2-oxobutanoate + H2O in the cytosol. dihydroxy-acid dehydratase (2,3-dihydroxy-3-methylbutanoate) (EC 4.2.1.9), encoded by 697283.3.2083.peg. MetaNetX MNXR68691.
- 3-Carboxy-3-hydroxy-4-methylpentanoate + CoA + H+ <=> 3-methyl-2-oxobutanoate + Acetyl-CoA + H2O in the cytosol. 3-methyl-2-oxobutanoate synthase (EC 2.3.3.13, 4.1.3.12), encoded by 697283.3.1250.peg or 697283.3.1251.peg. MetaNetX MNXR3135.
- 2-Oxoglutarate + L-valine <=> 3-methyl-2-oxobutanoate + L-glutamate in the cytosol. Valine Transaminase (EC 2.6.1.42, 2.6.1.6), encoded by 697283.3.862_18.peg. KEGG R01214; MetaNetX MNXR96230.
- 2-Oxoglutarate + L-isoleucine <=> 3-methyl-2-oxopentanoate + L-glutamate in the cytosol. Isoleucine Transaminase (EC 2.6.1.42), encoded by 697283.3.862_18.peg. Rhea 24804; KEGG R02199; MetaNetX MNXR96228.
- 3-methyl-2-oxopentanoate + CoA + NAD+ => 2-methylbutanoyl-CoA(4-) + CO2 + NADH in the cytosol. 2-oxoisovalerate dehydrogenase (acylating; 3-methyl-2-oxopentanoate) (EC 1.2.1.25), no gene assigned. MetaNetX MNXR79602.
- 2-Oxoglutarate + L-leucine <=> 4-methyl-2-oxopentanoate + L-glutamate in the cytosol. Leucine Transaminase (EC 2.6.1.42, 2.6.1.6, 2.6.1.67), encoded by 697283.3.862_18.peg. Rhea 18324; KEGG R01090; MetaNetX MNXR96229.
- 4-methyl-2-oxopentanoate + CoA + NAD+ <=> CO2 + Isovaleryl-CoA + NADH in the cytosol. 2-oxoisovalerate dehydrogenase (acylating; 4-methyl-2-oxopentaoate) (EC 1.2.1.25), no gene assigned. MetaNetX MNXR3955.
- D-erythro-3-Methylmalate + NAD+ => 2-Oxobutanoate + CO2 + NADH in the cytosol. (2R,3S)-3-methylmalate:NAD+ oxidoreductase, encoded by 697283.3.1249.peg.
- 2-Oxobutanoate + Hydroxy ethyl Thiamin diphosphate <=> (S)-2-Aceto-2-hydroxybutanoate + Thiamine diphosphate in the cytosol. (S)-2-Aceto-2-hydroxybutanoate pyruvate-lyase (carboxylating) (EC 2.2.1.6), encoded by 697283.3.477_6.peg or 697283.3.478_7.peg. MetaNetX MNXR79679.
- (S)-2-Aceto-2-hydroxybutanoate <=> (R)-3-Hydroxy-3-methyl-2-oxopentanoate in the cytosol. (S)-2-Aceto-2-hydroxybutanoate isomerase (EC 1.1.1.86, 5.4.99.3), encoded by HMPREF1038_RS02410. MetaNetX MNXR76597.
- (R)-2,3-Dihydroxy-3-methylpentanoate + NADP+ <=> (R)-3-Hydroxy-3-methyl-2-oxopentanoate + H+ + NADPH in the cytosol. (R)-2,3-Dihydroxy-3-methylpentanoate:NADP+ oxidoreductase (EC 1.1.1.86), encoded by HMPREF1038_RS02410. MetaNetX MNXR83171.
- (S)-2-Aceto-2-hydroxybutanoate + H+ + NADPH <=> (R)-2,3-Dihydroxy-3-methylpentanoate + NADP+ in the cytosol. ketol-acid reductoisomerase (2-Acetolactate) (EC 1.1.1.86), encoded by 697283.3.479.peg.
- (R)-2,3-Dihydroxy-3-methylpentanoate => 3-methyl-2-oxopentanoate + H2O in the cytosol. Dihydroxy-acid dehydratase (2,3-dihydroxy-3-methylpentanoate) (EC 4.2.1.9), encoded by 697283.3.2083.peg. MetaNetX MNXR79704.
- H+ + Pyruvate + Thiamine diphosphate => CO2 + Hydroxy ethyl Thiamin diphosphate in the cytosol. pyruvatethiamin diphosphate acetaldehydetransferase (EC 2.2.1.6), encoded by HMPREF1038_RS02400 and HMPREF1038_RS02405. MetaNetX MNXR73600.
- (S)-2-Acetolactate + Thiamine diphosphate <=> Hydroxy ethyl Thiamin diphosphate + Pyruvate in the cytosol. 2-Acetolactate pyruvate-lyase (carboxylating) (EC 2.2.1.6), encoded by 697283.3.477_6.peg or 697283.3.478_7.peg. MetaNetX MNXR70454.
- 3-Carboxy-2-hydroxy-4-methylpentanoate + NAD+ <=> 3-Carboxy-4-methyl-2-oxopentanoate + H+ + NADH in the cytosol. 3-isopropylmalate dehydrogenase (EC 1.1.1.85), encoded by 697283.3.1249.peg. MetaNetX MNXR3132.
- 3-Carboxy-4-methyl-2-oxopentanoate + H+ => 4-methyl-2-oxopentanoate + CO2 in the cytosol. 2-Oxo-4-methyl-3-carboxypentanoate decarboxylation (EC 1.1.1.85), no gene assigned. MetaNetX MNXR3962.
- 3-Carboxy-2-hydroxy-4-methylpentanoate <=> 2-Isopropylmaleate + H2O in the cytosol. 3-isopropylmalate dehydratase (EC 4.2.1.33), encoded by 697283.3.1247_16.peg. MetaNetX MNXR3134.
- 2-Isopropylmaleate + H2O <=> 3-Carboxy-3-hydroxy-4-methylpentanoate in the cytosol. 2-isopropylmalate hydratase (EC 4.2.1.33), encoded by 697283.3.1247_16.peg. MetaNetX MNXR3133.
- (R)-2,3-Dihydroxy-3-methylbutanoate + NADP+ <=> (S)-2-Acetolactate + H+ + NADPH in the cytosol. ketol-acid reductoisomerase (2,3-dihydroxy-3-methylbutanoate) (EC 1.1.1.86), encoded by 697283.3.479.peg. MetaNetX MNXR69294.
- (S)-2-Acetolactate <=> 2-Oxo-3-hydroxyisovalerate in the cytosol. (S)-2-Acetolactate isomerase (EC 5.4.99.3, 1.1.1.86), encoded by 697283.3.479.peg. MetaNetX MNXR74397.
- (R)-2,3-Dihydroxy-3-methylbutanoate + NADP+ <=> 2-Oxo-3-hydroxyisovalerate + H+ + NADPH in the cytosol. ketol-acid reductoisomerase (2,3-dihydroxy-3-methylbutanoate) (EC 1.1.1.86), encoded by 697283.3.479.peg. MetaNetX MNXR74267.

Genes: HMPREF1038_RS02410, 697283.3.1250.peg, 697283.3.1251.peg, 697283.3.477_6.peg, 697283.3.478_7.peg, HMPREF1038_RS02400, HMPREF1038_RS02405, 697283.3.479.peg, 697283.3.2083.peg, 697283.3.862_18.peg, 697283.3.1249.peg, 697283.3.1247_16.peg

Subsystem: Valine, leucine, and isoleucine metabolism